Cysteine Metabolism in Clostridium tyrobutyricum KCTC 5387
Subsystem of EMBL GEMs Clostridium tyrobutyricum KCTC 5387, a genome-scale metabolic model of Clostridium tyrobutyricum KCTC 5387. It holds 11 reactions and 16 genes.
The model file names no subsystems; reactions are grouped by the subsystem or pathway that their identifiers have in BiGG, VMH, KEGG or MetaCyc, so a group may be only a fragment of its pathway.

- Cys-Gly + H2O => L-Cysteine + Glycine in the cytosol. Alanyl aminopeptidase (cys-gly) (EC 3.4.13.18), encoded by nifS [WP_017751798_1].
- L-Cysteine + H2O => Hydrogen sulfide + Ammonium + Pyruvate in the cytosol. Cysteine Desulfhydrase (EC 4.4.1.8), encoded by CTK_RS06790 [WP_017752213_1] or CTK_RS07325 [WP_017895628_1].
- O-Acetyl-L-serine + Hydrogen sulfide => Acetate + L-Cysteine + H+ in the cytosol. Cysteine synthase (EC 2.5.1.65), encoded by cysK [WP_017894657_1] or CTK_RS07320 [WP_017895629_1] or CTK_RS07265 [WP_017895637_1].
- L-Cysteine => L-Alanine + Sulfur in the cytosol. Cysteine desulfurase, encoded by nifS [WP_017751798_1].
- 2-Oxoglutarate + L-Cysteine <=> L-Glutamate + Mercaptopyruvate in the cytosol. Cysteine transaminase (EC 2.6.1.3), encoded by CTK_RS02975 [WP_017751403_1].
- ATP + GTP + H2O + Sulfate => Adenosine 5'-phosphosulfate + GDP + Phosphate + Diphosphate in the cytosol. Sulfate adenyltransferase (EC 2.7.7.4), encoded by tuf [WP_017752389_1] or (cysD [WP_017751065_1] and CTK_RS13030 [WP_017751503_1]).
- Adenosine 5'-phosphosulfate + ATP => ADP + H+ + 3'-Phosphoadenylyl sulfate in the cytosol. Adenylyl-sulfate kinase (EC 2.7.1.25), encoded by CTK_RS02320 [WP_017752299_1] or cysC [WP_017894589_1].
- 3'-Phosphoadenylyl sulfate + Reduced thioredoxin => 2 H+ + Adenosine 3',5'-bisphosphate + Sulfite + Oxidized thioredoxin in the cytosol. Phosphoadenylyl-sulfate reductase (thioredoxin) (EC 1.8.4.8), encoded by CTK_RS08100 [WP_017895407_1].
- H2O + Adenosine 3',5'-bisphosphate => AMP + Phosphate in the cytosol. 3',5'-bisphosphate nucleotidase (EC 3.1.3.7), encoded by surE [WP_017750434_1].
- Acetyl-CoA + L-Serine <=> O-Acetyl-L-serine + Coenzyme A in the cytosol. Serine O-acetyltransferase (EC 2.3.1.30), encoded by epsC [WP_017753132_1].
- O-Acetyl-L-serine + Thiosulfate => Acetate + S-Sulfo-L-cysteine in the cytosol. O-acetyl-L-serine sulfhydrylase (EC 2.5.1.47), encoded by fliI [WP_017895335_1].

Genes: CTK_RS02320, cysC, nifS, surE, CTK_RS06790, CTK_RS07325, cysK, CTK_RS07320, CTK_RS07265, CTK_RS02975, CTK_RS08100, tuf, cysD, CTK_RS13030, epsC, fliI